One subsystem of SRR9220502.asm1 (Gibbons-Lab/2021_microbiome_course_data), a genome-scale metabolic model of an organism or community that the file does not name: 141 reactions and 14 genes.
The model file names no subsystems; reactions are grouped by the subsystem or pathway that their identifiers have in BiGG, VMH, KEGG or MetaCyc, so a group may be only a fragment of its pathway.

reaction | equation | compartment | EC | gene rule | PMID
3R 3 Hydroxypentanoyl CoA reductase | 3-Hydroxypentoyl-CoA + NADP+ -> 3 Oxopentanoyl CoA + H+ + NADPH | cytosol | - | k141_105_5 | -
3 Oxopentanoyl CoA thiolase | 3 Oxopentanoyl CoA + CoA -> Acetyl-CoA + Propanoyl-CoA | cytosol | - | k141_105_6 | -
Fatty acid synthase  n C80   lumped reaction | Acetyl-CoA + 8 H+ + 3 Malonyl CoA + 6 NADPH -> 3 CO2 + 4 CoA + 2 H2O + 6 NADP+ + Octanoate (n-C8:0) | cytosol | 2.3.1.85 | k141_116_151 | -
Fatty acid synthase  n C100 | 3 H+ + Malonyl CoA + 2 NADPH + Octanoate (n-C8:0) -> CO2 + CoA + Decanoate (n-C10:0) + H2O + 2 NADP+ | cytosol | 2.3.1.85 | k141_116_151 | -
Fatty acid synthase  n C120 | Decanoate (n-C10:0) + 3 H+ + Malonyl CoA + 2 NADPH -> CO2 + CoA + Dodecanoate (n-C12:0) + H2O + 2 NADP+ | cytosol | 2.3.1.85 | k141_116_151 | -
Fatty acid synthase  n C140 | Dodecanoate (n-C12:0) + 3 H+ + Malonyl CoA + 2 NADPH -> CO2 + CoA + H2O + 2 NADP+ + Tetradecanoate (n-C14:0) | cytosol | 2.3.1.85 | k141_116_151 or k141_18_65 | -
Fatty acid oxidation (tetradecanoate) | ATP + 7 CoA + 6 FAD + 6 H2O + 6 NAD+ + Tetradecanoate (n-C14:0) -> 7 Acetyl-CoA + AMP + 6 FADH2 + 6 H+ + 6 NADH + Diphosphate | cytosol | - | k141_116_90 and k141_123_16 | -
Fatty acid synthase  n C160 | 3 H+ + Malonyl CoA + 2 NADPH + Tetradecanoate (n-C14:0) -> CO2 + CoA + H2O + Hexadecanoate (n-C16:0) + 2 NADP+ | cytosol | 2.3.1.85 | k141_116_151 | -
Fatty acid oxidation (n-C16:0) | ATP + 8 CoA + 7 FAD + 7 H2O + Hexadecanoate (n-C16:0) + 7 NAD+ -> 8 Acetyl-CoA + AMP + 7 FADH2 + 7 H+ + 7 NADH + Diphosphate | cytosol | - | k141_116_90 and k141_123_16 | -
Fatty acid synthase  n C180 | 3 H+ + Hexadecanoate (n-C16:0) + Malonyl CoA + 2 NADPH -> CO2 + CoA + H2O + 2 NADP+ + Octadecanoate (n-C18:0) | cytosol | 2.3.1.85 | k141_116_151 | -
Fatty acid oxidation (octadecanoate) | ATP + 9 CoA + 8 FAD + 8 H2O + 8 NAD+ + Octadecanoate (n-C18:0) -> 9 Acetyl-CoA + AMP + 8 FADH2 + 8 H+ + 8 NADH + Diphosphate | cytosol | - | k141_116_90 and k141_123_16 | -
Fatty acid synthase  n C181 | 4 H+ + Hexadecanoate (n-C16:0) + Malonyl CoA + 3 NADPH + O2 -> CO2 + CoA + 3 H2O + 3 NADP+ + Octadecenoate (n-C18:1) | cytosol | - | k141_116_151 | -
FAO10 | ATP + 9 CoA + 7 FAD + 8 H2O + 8 NAD+ + Octadecenoate (n-C18:1) -> 9 Acetyl-CoA + AMP + 7 FADH2 + 8 H+ + 8 NADH + Diphosphate | cytosol | - | k141_116_90 and k141_123_16 | -
Fatty acid synthase  n C161 | 4 H+ + Malonyl CoA + 3 NADPH + O2 + Tetradecanoate (n-C14:0) -> CO2 + CoA + 3 H2O + Hexadecenoate (n-C16:1) + 3 NADP+ | cytosol | - | k141_116_151 | -
FAO11 | ATP + 8 CoA + 6 FAD + 7 H2O + Hexadecenoate (n-C16:1) + 7 NAD+ -> 8 Acetyl-CoA + AMP + 6 FADH2 + 7 H+ + 7 NADH + Diphosphate | cytosol | - | k141_116_90 and k141_123_16 | -
Long-Chain-Fatty-Acid Coenzyme A Ligase | ATP + CoA + Dodecanoate (n-C12:0) -> AMP + Dodecanoyl-CoA (n-C12:0CoA) + Diphosphate | cytosol | - | k141_116_109 or k141_118_124 or k141_30_167 | -
Acyl CoA dehydrogenase  acyl CoA dehydrogenase  oleicyl CoA   C181d9 | FAD + Octadecenoyl-CoA (n-C18:1CoA) <-> FADH2 + Trans cis octadeca 2 9 dienoyl CoA | cytosol | - | k141_75_6 | -
3 hydroxyacyl CoA dehydratase  3 hydroxy  9Z  octadecenyl CoA | S 3 hydroxy 9Z octadecenyl CoA <-> H2O + Trans cis octadeca 2 9 dienoyl CoA | cytosol | - | k141_105_5 or k141_108_63 | -
3 hydroxyacyl CoA dehydratase  3 hydroxy  11Z  octadecenyl CoA | 3 hydroxy 11Z octadecenyl CoA <-> H2O + Trans cis octadeca 2 11 dienoyl CoA | cytosol | - | k141_105_5 or k141_108_63 | -
Acyl CoA dehydrogenase  vaccenyl CoA | FAD + Vaccenyl coenzyme A <-> FADH2 + Trans cis octadeca 2 11 dienoyl CoA | cytosol | - | k141_75_6 | -
3 hydroxyacyl CoA dehydratase  3 hydroxy  9Z  hexadecenyl CoA | S 3 hydroxy 9Z hexadecenyl CoA <-> H2O + (E)-hexadec-2-enoyl-CoA | cytosol | - | k141_105_5 or k141_108_63 | -
Acyl CoA dehydrogenase  cis hexadec 9 enoyl CoA | FAD + Hexadecenoyl-CoA (n-C16:1CoA) <-> FADH2 + (E)-hexadec-2-enoyl-CoA | cytosol | - | k141_75_6 | -
3 hydroxyacyl CoA dehydratase  3 hydroxy  7Z  tetradecenyl CoA | S 3 hydroxy 7Z tetradecenyl CoA <-> H2O + Trans cis tetradeca 2 7 dienoyl CoA | cytosol | - | k141_105_5 or k141_108_63 | -
Acyl CoA dehydrogenase  cis tetradec 7 enoyl CoA | FAD + Tetradecenoyl-CoA (n-C14:1CoA) <-> FADH2 + Trans cis tetradeca 2 7 dienoyl CoA | cytosol | - | k141_75_6 | -
3 hydroxyacyl CoA dehydratase  3 hydroxy  5Z  dodedecenyl CoA | S 3 hydroxy 5Z dodedecenyl CoA <-> Trans cis dodedeca 2 5 dienoyl CoA + H2O | cytosol | - | k141_105_5 or k141_108_63 | -
Acyl CoA dehydrogenase  cis dodedec 5 enoyl CoA  C121d5 | Cis dodedec 5 enoyl CoA + FAD + H+ <-> Trans cis dodedeca 2 5 dienoyl CoA + FADH2 | cytosol | - | k141_75_6 | -
3 hydroxyacyl CoA dehydratase  3 hydroxy  7Z  hexadecenyl CoA | S 3 hydroxy 7Z hexadecenyl CoA <-> H2O + Trans cis hexadeca 2 7 dienoyl CoA | cytosol | - | k141_105_5 or k141_108_63 | -
Acyl CoA dehydrogenase  cis hexadec 7 enoyl CoA | FAD + Cis hexadec 7 enoyl CoA <-> FADH2 + Trans cis hexadeca 2 7 dienoyl CoA | cytosol | - | k141_75_6 | -
3 hydroxyacyl CoA dehydratase  3 hydroxy  5Z  tetradecenyl CoA | 3-hydroxy-(5Z)-dodecenoyl-CoA <-> H2O + Trans cis tetradeca 2 5 dienoyl CoA | cytosol | - | k141_105_5 or k141_108_63 | -
Acyl CoA dehydrogenase  cis tetradec 5 enoyl CoA | FAD + Cis tetradec 5 enoyl CoATetradecenoyl CoA n C141d5CoA <-> FADH2 + Trans cis tetradeca 2 5 dienoyl CoA | cytosol | - | k141_75_6 | -
3 hydroxyacyl CoA dehydratase  3 hydroxy  6Z  octadecenyl CoA | S 3 hydroxy 6Z octadecenyl CoA <-> H2O + Trans cis octadeca 2 6 dienoyl CoA | cytosol | - | k141_105_5 or k141_108_63 | -
Acyl CoA dehydrogenase  petroselenyl CoA | FAD + Petroselenic coenzyme A + 2 H+ <-> FADH2 + Trans cis octadeca 2 6 dienoyl CoA | cytosol | - | k141_75_6 | -
3 hydroxyacyl CoA dehydratase  3 hydroxy  4Z  hexadecenyl CoA | S 3 hydroxy 4Z hexadecenyl CoA <-> H2O + Trans cis hexadeca 2 4 dienoyl CoA | cytosol | - | k141_105_5 or k141_108_63 | -
Acyl CoA dehydrogenase  cis hexadec 4 enoyl CoA | FAD + Cis hexadec 4 enoyl CoA + H+ <-> FADH2 + Trans cis hexadeca 2 4 dienoyl CoA | cytosol | - | k141_75_6 | -
3 hydroxyacyl CoA dehydratase  3 hydroxy  9Z 12Z  octadec dienyl CoA | S 3 hydroxy 9Z 12Z octadecedienyl CoA <-> H2O + Trans cis cis octadeca 2 9 12 trienoyl CoA | cytosol | - | k141_105_5 or k141_108_63 | -
Acyl CoA dehydrogenase  linoleic coenzyme A | FAD + Linoleic coenzyme A <-> FADH2 + Trans cis cis octadeca 2 9 12 trienoyl CoA + 2 H+ | cytosol | - | k141_75_6 | -
3 hydroxyacyl CoA dehydratase  3 hydroxy  7Z 10Z  hexadec dienyl CoA | 3-hydroxy-(7Z,10Z)-hexadecadienoyl-CoA <-> H2O + Trans cis cis hexadeca 2 7 10 trienoyl CoA | cytosol | - | k141_105_5 or k141_108_63 | -
Acyl CoA dehydrogenase  cis cis hexadec 7 10 dienoyl CoA | FAD + Cis cis hexadec 7 10 dienoyl CoA <-> FADH2 + Trans cis cis hexadeca 2 7 10 trienoyl CoA | cytosol | - | k141_75_6 | -
3 hydroxyacyl CoA dehydratase  3 hydroxy  5Z 8Z  tetradec dienyl CoA | S 3 hydroxy 5Z 8Z tetradecedienyl CoA <-> H2O + Trans cis cis tetradec 2 5 8 trienoyl CoA | cytosol | - | k141_105_5 or k141_108_63 | -
Acyl CoA dehydrogenase  cis cis tetradec 5 8 dienoyl CoA | FAD + Cis cis tetradec 5 8 dienoyl CoA <-> FADH2 + Trans cis cis tetradec 2 5 8 trienoyl CoA | cytosol | - | k141_75_6 | -
3 hydroxyacyl CoA dehydratase  3 hydroxy  6Z  dodedecenyl CoA | S 3 hydroxy 6Z dodedecenyl CoA <-> Trans cis dodedec 2 6 dienoyl CoA + H2O | cytosol | - | k141_105_5 or k141_108_63 | -
3 hydroxyacyl CoA dehydratase  3 hydroxy  4Z  decenyl CoA | 3 Hydroxy 4Z decenoyl CoA <-> 2 trans 4 cis decadienoyl CoA + H2O | cytosol | - | k141_105_5 or k141_108_63 | -
2 4 dienoyl CoA reductase | 2 trans 4 cis decadienoyl CoA + H+ + NADPH -> Trans-Dec-2-enoyl-CoA + NADP+ | cytosol | - | k141_35_46 | -
Acyl CoA dehydrogenase  4 cis decenoyl CoA | 4 cis decenoyl CoA + FAD + 2 H+ <-> 2 trans 4 cis decadienoyl CoA + FADH2 | cytosol | - | k141_75_6 | -
Fatty acid  CoA ligase  tetradecenoate | ATP + CoA + Tetradecenoate (n-C14:1) -> AMP + Diphosphate + Tetradecenoyl-CoA (n-C14:1CoA) | cytosol | 6.2.1.3 | k141_116_109 or k141_118_124 or k141_30_167 | -
Fatty acid CoA ligase  octadecenoate transport via vectoral Co A coupling | ATP [cytosol] + CoA [cytosol] + H+ [periplasm] + Vaccenic acid [periplasm] -> AMP [cytosol] + H+ [cytosol] + Diphosphate [cytosol] + Vaccenyl coenzyme A [cytosol] | several | - | k141_30_167 | -
Palmitoyl Coenzyme A Hydrolase | H2O + Vaccenyl coenzyme A -> CoA + H+ + Vaccenic acid | cytosol | - | k141_127_42 | -
Fatty acid CoA ligase  petroselenic acid transport via vectoral Co A coupling | ATP [cytosol] + CoA [cytosol] + H+ [periplasm] + Petroselaidic acid [periplasm] -> AMP [cytosol] + H+ [cytosol] + Diphosphate [cytosol] + Petroselenic coenzyme A [cytosol] | several | - | k141_30_167 | -
Fatty acid CoA ligase  linoleic acid transport via vectoral Co A coupling | ATP [cytosol] + CoA [cytosol] + H+ [periplasm] + Linoleic acid (all cis C18:2) n-6 [periplasm] -> AMP [cytosol] + H+ [cytosol] + Linoleic coenzyme A [cytosol] + Diphosphate [cytosol] | several | - | k141_30_167 | -
Linoleoyl-CoA hydrolase (18:2(9Z,12Z)) | H2O + Linoleic coenzyme A -> CoA + H+ + Linoleic acid (all cis C18:2) n-6 | cytosol | 3.1.2.2 | k141_127_42 | -
Fatty acid  CoA ligase  hexanoate | ATP + CoA + Hexanoate (n-C6:0) -> AMP + Hexanoyl-CoA (n-C6:0CoA) + Diphosphate | cytosol | - | k141_30_167 | -
Fatty acid  CoA ligase  heptanoate transport via vectoral Co A coupling | ATP [cytosol] + CoA [cytosol] + H+ [periplasm] + Heptanoate [periplasm] -> AMP [cytosol] + H+ [cytosol] + Heptanoyl-COA [cytosol] + Diphosphate [cytosol] | several | - | k141_30_167 | -
Acyl CoA dehydrogenase  heptanoyl CoA | FAD + Heptanoyl-COA + 2 H+ <-> FADH2 + Hep 2 enoyl CoA | cytosol | - | k141_75_6 | -
3 hydroxyacyl CoA dehydratase  3 hydroxyheptanoyl CoA | H2O + Hep 2 enoyl CoA <-> 3 Hydroxyheptanoyl CoA | cytosol | - | k141_105_5 or k141_108_63 | -
3 hydroxyacyl CoA dehydrogenase   3 oxoheptaryl CoA | 3 Hydroxyheptanoyl CoA + NAD+ -> 3 oxoheptanoyl CoA + H+ + NADH | cytosol | - | k141_105_5 | -
Acetyl CoA C acyltransferase  3 oxoheptaryl CoA | 3 oxoheptanoyl CoA + CoA -> Acetyl-CoA + Pentanoyl-CoA | cytosol | - | k141_100_28 or k141_105_6 | -
Fatty acid CoA thioesterase  pentanoate | H2O + Pentanoyl-CoA -> CoA + H+ + Pentanoate | cytosol | - | k141_127_42 | -
Fatty acid  CoA ligase  pentanoate | ATP + CoA + Pentanoate -> AMP + Diphosphate + Pentanoyl-CoA | cytosol | - | k141_30_167 | -
Fatty acid CoA thioesterase  heptanoate | H2O + Heptanoyl-COA -> CoA + H+ + Heptanoate | cytosol | - | k141_127_42 | -
Acyl-CoA synthetase (7:0) | ATP + CoA + Heptanoate -> AMP + Heptanoyl-COA + Diphosphate | cytosol | - | k141_30_167 | -
Fatty acid  CoA ligase  nonanoic acid transport via vectoral Co A coupling | ATP [cytosol] + CoA [cytosol] + H+ [periplasm] + Nonanoate [periplasm] -> AMP [cytosol] + H+ [cytosol] + Nonanoyl CoA [cytosol] + Diphosphate [cytosol] | several | - | k141_30_167 | -
Acyl CoA dehydrogenase  nonanoyl CoA | FAD + Nonanoyl CoA <-> FADH2 + Nona 2 enoyl CoA + 2 H+ | cytosol | - | k141_75_6 | -
3 hydroxyacyl CoA dehydratase  3 hydroxynonanoyl CoA | H2O + Nona 2 enoyl CoA <-> 3 Hydroxynonanoyl CoA | cytosol | - | k141_105_5 or k141_108_63 | -
3 hydroxyacyl CoA dehydrogenase  3 oxononaryl CoA | 3 Hydroxynonanoyl CoA + NAD+ -> 3 Oxononanoyl CoA + H+ + NADH | cytosol | - | k141_105_5 | -
Acetyl CoA C acyltransferase  3 oxononaryl CoA | 3 Oxononanoyl CoA + CoA -> Acetyl-CoA + Heptanoyl-COA | cytosol | - | k141_100_28 or k141_105_6 | -
Fatty acid CoA thioesterase  nonanoate | H2O + Nonanoyl CoA -> CoA + H+ + Nonanoate | cytosol | - | k141_127_42 | -
Fatty acid  CoA ligase  nonanoic acid | ATP + CoA + Nonanoate -> AMP + Nonanoyl CoA + Diphosphate | cytosol | - | k141_30_167 | -
Fatty acid  CoA ligase  Phenyl decanoate transport via vectoral Co A coupling | ATP [cytosol] + CoA [cytosol] + H+ [periplasm] + 10 Phenyldecanoic acid [periplasm] -> AMP [cytosol] + H+ [cytosol] + Phenyl Decanoyl CoA Phe C100CoA [cytosol] + Diphosphate [cytosol] | several | - | k141_30_167 | -
Acyl CoA dehydrogenase  Phenyldecanoyl CoA | FAD + Phenyl Decanoyl CoA Phe C100CoA + 2 H+ <-> FADH2 + Phenyl deca 2 enoyl CoA | cytosol | - | k141_75_6 | -
3 hydroxyacyl CoA dehydratase  3 hydroxyphenyldecanoyl CoA | H2O + Phenyl deca 2 enoyl CoA <-> 3 Hydroxyphenyldecanoyl CoA | cytosol | - | k141_105_5 or k141_108_63 | -
3 hydroxyacyl CoA dehydrogenase  3 oxophenydecanoyl CoA | 3 Hydroxyphenyldecanoyl CoA + NAD+ -> 3 Oxophenyldecanoyl CoA + H+ + NADH | cytosol | - | k141_105_5 | -
Acetyl CoA C acyltransferase  3 oxophenyldecanoyl CoA | 3 Oxophenyldecanoyl CoA + CoA -> Acetyl-CoA + Phenyl Octanoyl CoA Phe C80CoA | cytosol | - | k141_105_6 | -
Acyl CoA dehydrogenase  Phenyloctanoyl CoA | FAD + Phenyl Octanoyl CoA Phe C80CoA + 2 H+ <-> FADH2 + Phenyl octa 2 enoyl CoA | cytosol | - | k141_75_6 | -
3 hydroxyacyl CoA dehydratase  3 hydroxyphenyloctanoyl CoA | H2O + Phenyl octa 2 enoyl CoA <-> 3 Hydroxyphenyloctanoyl CoA | cytosol | - | k141_105_5 or k141_108_63 | -
3 hydroxyacyl CoA dehydrogenase  3 oxophenyoctanoyl CoA | 3 Hydroxyphenyloctanoyl CoA + NAD+ -> 3 Oxophenyloctanoyl CoA + H+ + NADH | cytosol | - | k141_105_5 | -
Acetyl CoA C acyltransferase  3 oxophenyloctanoyl CoA | 3 Oxophenyloctanoyl CoA + CoA -> Acetyl-CoA + Phenyl Hexanoyl CoA Phe C160CoA | cytosol | - | k141_105_6 | -
Acyl CoA dehydrogenase  Phenylhexanoyl CoA | FAD + Phenyl Hexanoyl CoA Phe C160CoA + 2 H+ <-> FADH2 + Phenyl hexa 2 enoyl CoA | cytosol | - | k141_75_6 | -
3 hydroxyacyl CoA dehydratase  3 hydroxyphenylhexanoyl CoA | H2O + Phenyl hexa 2 enoyl CoA <-> 3 Hydroxyphenylhexanoyl CoA | cytosol | - | k141_105_5 or k141_108_63 | -
3 hydroxyacyl CoA dehydrogenase  3 oxophenyhexanoyl CoA | 3 Hydroxyphenylhexanoyl CoA + NAD+ -> 3 Oxophenylhexanoyl CoA + H+ + NADH | cytosol | - | k141_105_5 | -
Acetyl CoA C acyltransferase  3 oxophenylhexanoyl CoA | 3 Oxophenylhexanoyl CoA + CoA -> Acetyl-CoA + 4 Phenyl butyryl CoA Phe C4CoA | cytosol | - | k141_105_6 | -
Acyl CoA dehydrogenase  Phenylbutyryl CoA | FAD + 4 Phenyl butyryl CoA Phe C4CoA + 2 H+ <-> FADH2 + 4 Phenyl but 2 enoyl CoA | cytosol | - | k141_75_6 | -
3 hydroxyacyl CoA dehydratase  3 hydroxyphenylbutyryl CoA | H2O + 4 Phenyl but 2 enoyl CoA <-> 3 Hydroxyphenylbutanoyl CoA | cytosol | - | k141_105_5 or k141_108_63 | -
3 hydroxyacyl CoA dehydrogenase  3 oxophenybutyryl CoA | 3 Hydroxyphenylbutanoyl CoA + NAD+ -> 3 Oxophenylbutanoyl CoA + H+ + NADH | cytosol | - | k141_105_5 | -
Acetyl CoA C acyltransferase  3 oxophenylbutyryl CoA | 3 Oxophenylbutanoyl CoA + CoA -> Acetyl-CoA + Phenylacetyl-CoA | cytosol | - | k141_105_6 | -
Fatty acid  CoA ligase  Phenyl pentanoate transport via vectoral Co A coupling | ATP [cytosol] + CoA [cytosol] + H+ [periplasm] + 5 phenylvaleric acid [periplasm] -> AMP [cytosol] + H+ [cytosol] + Diphosphate [cytosol] + Phenyl Pentanoyl CoA Phe C50CoA [cytosol] | several | - | k141_30_167 | -
Acyl CoA dehydrogenase  Phenylpentanoyl CoA | FAD + Phenyl Pentanoyl CoA Phe C50CoA + 2 H+ <-> FADH2 + Phenyl pent 2 enoyl CoA | cytosol | - | k141_75_6 | -
3 hydroxyacyl CoA dehydratase  3 hydroxyphenylpentanoyl CoA | H2O + Phenyl pent 2 enoyl CoA <-> 3 Hydroxyphenylpentanoyl CoA | cytosol | - | k141_105_5 or k141_108_63 | -
3 hydroxyacyl CoA dehydrogenase  3 oxophenypentanoyl CoA | 3 Hydroxyphenylpentanoyl CoA + NAD+ -> 3 Oxophenylpentanoyl CoA + H+ + NADH | cytosol | - | k141_105_5 | -
Acetyl CoA C acyltransferase  3 oxophenylpentaoyl CoA | 3 Oxophenylpentanoyl CoA + CoA -> Acetyl-CoA + 3 Phenyl propionyl CoA Phe C30 CoA | cytosol | - | k141_105_6 | -
Acyl CoA dehydrogenase  Phenylpropionyl CoA | FAD + 3 Phenyl propionyl CoA Phe C30 CoA + 2 H+ <-> Cinnamoyl CoA + FADH2 | cytosol | - | k141_75_6 | -
Cinnamoyl CoA Hydrolase | Cinnamoyl CoA + H2O -> Trans-Cinnamate + CoA + H+ | cytosol | - | - | -
Fatty acid  CoA ligase  Phenyl hexanoate transport via vectoral Co A coupling | ATP [cytosol] + CoA [cytosol] + H+ [periplasm] + 6 Phenylhexanoic acid [periplasm] -> AMP [cytosol] + H+ [cytosol] + Phenyl Hexanoyl CoA Phe C160CoA [cytosol] + Diphosphate [cytosol] | several | - | k141_30_167 | -
Fatty acid  CoA ligase  Phenyl heptanoate transport via vectoral Co A coupling | ATP [cytosol] + CoA [cytosol] + H+ [periplasm] + 7 Phenylheptanoic acid [periplasm] -> AMP [cytosol] + H+ [cytosol] + Phenyl Heptanoyl CoA Phe C70CoA [cytosol] + Diphosphate [cytosol] | several | - | k141_30_167 | -
Acyl CoA dehydrogenase  Phenylheptanoyl CoA | FAD + Phenyl Heptanoyl CoA Phe C70CoA + 2 H+ <-> FADH2 + Phenyl hepta 2 enoyl CoA | cytosol | - | k141_75_6 | -
3 hydroxyacyl CoA dehydratase  3 hydroxyphenylheptanoyl CoA | H2O + Phenyl hepta 2 enoyl CoA <-> 3 Hydroxyphenylheptanoyl CoA | cytosol | - | k141_105_5 or k141_108_63 | -
3 hydroxyacyl CoA dehydrogenase  3 oxophenyheptanoyl CoA | 3 Hydroxyphenylheptanoyl CoA + NAD+ -> 3 Oxophenylheptanoyl CoA + H+ + NADH | cytosol | - | k141_105_5 | -
Acetyl CoA C acyltransferase  3 oxophenylheptanoyl CoA | 3 Oxophenylheptanoyl CoA + CoA -> Acetyl-CoA + Phenyl Pentanoyl CoA Phe C50CoA | cytosol | - | k141_105_6 | -
Fatty acid  CoA ligase  Phenyl octanoate transport via vectoral Co A coupling | ATP [cytosol] + CoA [cytosol] + H+ [periplasm] + 8 Phenyloctanoic acid [periplasm] -> AMP [cytosol] + H+ [cytosol] + Phenyl Octanoyl CoA Phe C80CoA [cytosol] + Diphosphate [cytosol] | several | - | k141_30_167 | -
Fatty acid  CoA ligase  Phenyl nonanoate transport via vectoral Co A coupling | ATP [cytosol] + CoA [cytosol] + H+ [periplasm] + 9 Phenylnonanoic acid [periplasm] -> AMP [cytosol] + H+ [cytosol] + Phenyl nonanoyl CoA Phe C90CoA [cytosol] + Diphosphate [cytosol] | several | - | k141_30_167 | -
Acyl CoA dehydrogenase  Phenylnonanoyl CoA | FAD + Phenyl nonanoyl CoA Phe C90CoA + 2 H+ <-> FADH2 + Phenyl nona 2 enoyl CoA | cytosol | - | k141_75_6 | -
3 hydroxyacyl CoA dehydratase  3 hydroxyphenylnonanoyl CoA | H2O + Phenyl nona 2 enoyl CoA <-> 3 Hydroxyphenylnonanoyl CoA | cytosol | - | k141_105_5 or k141_108_63 | -
3 hydroxyacyl CoA dehydrogenase  3 oxophenynonanoyl CoA | 3 Hydroxyphenylnonanoyl CoA + NAD+ -> 3 Oxophenylnonanoyl CoA + H+ + NADH | cytosol | - | k141_105_5 | -
Acetyl CoA C acyltransferase  3 oxophenylnonanoyl CoA | 3 Oxophenylnonanoyl CoA + CoA -> Acetyl-CoA + Phenyl Heptanoyl CoA Phe C70CoA | cytosol | - | k141_105_6 | -
Fatty acid  CoA ligase  6 acetylthiohexanoate transport via vectoral Co A coupling | 6 acetylthiohexanoic acid [periplasm] + ATP [cytosol] + CoA [cytosol] + H+ [periplasm] -> 6 Acetylthiohexanoyl CoA [cytosol] + AMP [cytosol] + H+ [cytosol] + Diphosphate [cytosol] | several | - | k141_30_167 | -
Acyl CoA dehydrogenase  6 acetylthiohexanoyl CoA | 6 Acetylthiohexanoyl CoA + FAD + 2 H+ <-> 6 acetylthiohex 2 enoyl CoA + FADH2 | cytosol | - | k141_75_6 | -
3 hydroxyacyl CoA dehydratase  3 hydroxy 6 acetylthiohexanoyl CoA | 6 acetylthiohex 2 enoyl CoA + H2O <-> 3 Hydroxy 6 acetylthiohexanoyl CoA | cytosol | - | k141_105_5 or k141_108_63 | -
3 hydroxyacyl CoA dehydrogenase  3 oxo 6acetylthiohexanoyl CoA | 3 Hydroxy 6 acetylthiohexanoyl CoA + NAD+ -> 3 Oxo 6 acetylthiohexanoyl CoA + H+ + NADH | cytosol | - | k141_105_5 | -
Acetyl CoA C acyltransferase  3 oxo 6 acetylthiohexanoyl CoA | 3 Oxo 6 acetylthiohexanoyl CoA + CoA -> 4 Acetylthiobutanoyl CoA + Acetyl-CoA | cytosol | - | k141_100_28 or k141_105_6 | -
Acyl CoA dehydrogenase  4 acetylthiobutanoyl CoA | 4 Acetylthiobutanoyl CoA + FAD + 2 H+ <-> 4 acetylthiobut 2 enoyl CoA + FADH2 | cytosol | - | k141_75_6 | -
3 hydroxyacyl CoA dehydratase  3 hydroxy 4 acetylthiobutanoyl CoA | 4 acetylthiobut 2 enoyl CoA + H2O <-> 3 Hydroxy 4 acetylthiobutanyl CoA | cytosol | - | k141_105_5 or k141_108_63 | -
3 hydroxyacyl CoA dehydrogenase  3 oxo  11Z  octadecenyl CoA | 3 hydroxy 11Z octadecenyl CoA + NAD+ -> 3 oxo 11Z octadecenyl CoA + H+ + NADH | cytosol | - | k141_105_5 | -
Acetyl CoA C acyltransferase  cis hexadec 9 enoyl CoA | 3 oxo 11Z octadecenyl CoA + CoA -> Acetyl-CoA + Hexadecenoyl-CoA (n-C16:1CoA) | cytosol | - | k141_100_28 or k141_105_6 | -
3 hydroxyacyl CoA dehydrogenase  3 oxo  9Z  hexadecenyl CoA | S 3 hydroxy 9Z hexadecenyl CoA + NAD+ -> 3 oxo 9Z hexadecenyl CoA + H+ + NADH | cytosol | - | k141_105_5 | -
Acetyl CoA C acyltransferase  cis tetradec 7 enoyl CoA | 3 oxo 9Z hexadecenyl CoA + CoA -> Acetyl-CoA + Tetradecenoyl-CoA (n-C14:1CoA) | cytosol | - | k141_100_28 or k141_105_6 | -
3 hydroxyacyl CoA dehydrogenase  3 oxo  7Z  tetradecenyl CoA | S 3 hydroxy 7Z tetradecenyl CoA + NAD+ -> 3 oxo 7Z tetradecenyl CoA + H+ + NADH | cytosol | - | k141_105_5 | -
Acetyl CoA C acyltransferase  cis dodedec 5 enoyl CoA  C121d5 | 3 oxo 7Z tetradecenyl CoA + CoA -> Acetyl-CoA + Cis dodedec 5 enoyl CoA | cytosol | - | k141_100_28 or k141_105_6 | -
3 hydroxyacyl CoA dehydrogenase  3 oxo  5Z  dodedecenyl CoA | S 3 hydroxy 5Z dodedecenyl CoA + NAD+ -> 3 oxo 5Z dodedecenyl CoA + H+ + NADH | cytosol | - | k141_105_5 | -
Acetyl CoA C acyltransferase  cis dec 3 enoyl CoA  C101d3 | 3 oxo 5Z dodedecenyl CoA + CoA -> Acetyl-CoA + 1-decanoyl-CoA | cytosol | - | k141_100_28 or k141_105_6 | -
Decenyl coa cis trans isomerization  cis dec 3 enoyl CoA | 1-decanoyl-CoA -> Trans-Dec-2-enoyl-CoA + H+ | cytosol | - | k141_105_5 | -
3 hydroxyacyl CoA dehydrogenase  3 oxo  9Z  octadecenyl CoA | S 3 hydroxy 9Z octadecenyl CoA + NAD+ -> 3 oxo 9Z octadecenyl CoA + H+ + NADH | cytosol | - | k141_105_5 | -
Acetyl CoA C acyltransferase  cis hexadec 7 enoyl CoA | 3 oxo 9Z octadecenyl CoA + CoA -> Acetyl-CoA + Cis hexadec 7 enoyl CoA | cytosol | - | k141_100_28 or k141_105_6 | -
3 hydroxyacyl CoA dehydrogenase  3 oxo  7Z  hexadecenyl CoA | S 3 hydroxy 7Z hexadecenyl CoA + NAD+ -> 3 oxo 7Z hexadecenyl CoA + H+ + NADH | cytosol | - | k141_105_5 | -
Acetyl CoA C acyltransferase  cis tetradec 5 enoyl CoA | 3 oxo 7Z hexadecenyl CoA + CoA -> Acetyl-CoA + Cis tetradec 5 enoyl CoATetradecenoyl CoA n C141d5CoA | cytosol | - | k141_100_28 or k141_105_6 | -
3 hydroxyacyl CoA dehydrogenase  3 oxo  5Z  tetradecenyl CoA | 3-hydroxy-(5Z)-dodecenoyl-CoA + NAD+ -> 3 oxo 5Z tetradecenyl CoA + H+ + NADH | cytosol | - | k141_105_5 | -
Acetyl CoA C acyltransferase  cis dodedec 3 enoyl CoA  C121d3 | 3 oxo 5Z tetradecenyl CoA + CoA -> Acetyl-CoA + Cis dodedec 3 enoyl CoAdodedecenoyl CoA n C121d3CoA | cytosol | - | k141_100_28 or k141_105_6 | -
Dodecenyl coa cis trans isomerization  cis dodec 3 enoyl CoA | Cis dodedec 3 enoyl CoAdodedecenoyl CoA n C121d3CoA -> Trans-Dodec-2-enoyl-CoA | cytosol | - | k141_105_5 | -
3 hydroxyacyl CoA dehydrogenase  3 oxo  6Z  octadecenyl CoA | S 3 hydroxy 6Z octadecenyl CoA + NAD+ -> 3 oxo 6Z octadecenyl CoA + H+ + NADH | cytosol | - | k141_105_5 | -
Acetyl CoA C acyltransferase  cis hexadec 4 enoyl CoA | 3 oxo 6Z octadecenyl CoA + CoA -> Acetyl-CoA + Cis hexadec 4 enoyl CoA | cytosol | - | k141_100_28 or k141_105_6 | -
3 hydroxyacyl CoA dehydrogenase  3 oxo  4Z  hexadecenyl CoA | S 3 hydroxy 4Z hexadecenyl CoA + NAD+ -> 3 oxo 4Z hexadecenyl CoA + H+ + NADH | cytosol | - | k141_105_5 | -
Acetyl CoA C acyltransferase  cis tetradec 2 enoyl CoA | 3 oxo 4Z hexadecenyl CoA + CoA -> Acetyl-CoA + Cis tetradec 2 enoyl CoATetradecenoyl CoA n C141 2Z CoA | cytosol | - | k141_100_28 or k141_105_6 | -
Cis trans enoyl CoA isomerase  cis tetradec 2 enoyl CoA | Cis tetradec 2 enoyl CoATetradecenoyl CoA n C141 2Z CoA <-> Trans-Tetradec-2-enoyl-CoA | cytosol | - | - | -
3 hydroxyacyl CoA dehydrogenase  3 oxo  9Z 12Z  octadec dienyl CoA | S 3 hydroxy 9Z 12Z octadecedienyl CoA + NAD+ -> 3 oxo 9Z 12Z octadec dienyl CoA + H+ + NADH | cytosol | - | k141_105_5 | -
Acetyl CoA C acyltransferase  cis cis hexadec 7 10 dienoyl CoA | 3 oxo 9Z 12Z octadec dienyl CoA + CoA -> Acetyl-CoA + Cis cis hexadec 7 10 dienoyl CoA | cytosol | - | k141_100_28 or k141_105_6 | -
3 hydroxyacyl CoA dehydrogenase  3 oxo  7Z 10Z  hexadec dienyl CoA | 3-hydroxy-(7Z,10Z)-hexadecadienoyl-CoA + NAD+ -> 3-oxo-(7Z,10Z)-hexadecadienoyl-CoA + H+ + NADH | cytosol | - | k141_105_5 | -
Acetyl CoA C acyltransferase  cis cis tetradec 5 8 dienoyl CoA | 3-oxo-(7Z,10Z)-hexadecadienoyl-CoA + CoA -> Acetyl-CoA + Cis cis tetradec 5 8 dienoyl CoA | cytosol | - | k141_100_28 or k141_105_6 | -
3 hydroxyacyl CoA dehydrogenase  3 oxo  5Z 8Z  tetradec dienyl CoA | S 3 hydroxy 5Z 8Z tetradecedienyl CoA + NAD+ -> 3 oxo 5Z 8Z tetradec dienyl CoA + H+ + NADH | cytosol | - | k141_105_5 | -
Acetyl CoA C acyltransferase  cis cis dodedec 3 6 dienoyl CoA | 3 oxo 5Z 8Z tetradec dienyl CoA + CoA -> Acetyl-CoA + Cis cis dodedec 3 6 dienoyl CoA | cytosol | - | k141_100_28 or k141_105_6 | -
Cis trans isomerization  cis trans isomerization  3Z 6Z dodec dienoyl CoA | Cis cis dodedec 3 6 dienoyl CoA -> Trans cis dodedec 2 6 dienoyl CoA | cytosol | - | k141_105_5 | -
3 hydroxyacyl CoA dehydrogenase  3 oxo  6Z  dodedecenyl CoA | S 3 hydroxy 6Z dodedecenyl CoA + NAD+ -> 3 oxo 6Z dodedecenyl CoA + H+ + NADH | cytosol | - | k141_105_5 | -
Acetyl CoA C acyltransferase  4 cis decenoyl CoA | 3 oxo 6Z dodedecenyl CoA + CoA -> Acetyl-CoA + 4 cis decenoyl CoA | cytosol | - | k141_100_28 or k141_105_6 | -
3 hydroxyacyl CoA dehydrogenase  3 oxo  4Z  decenyl CoA | 3 Hydroxy 4Z decenoyl CoA + NAD+ -> 3 oxo 4Z decenoyl CoA + H+ + NADH | cytosol | - | k141_105_5 | -

Genes: k141_105_5, k141_35_46, k141_75_6, k141_108_63, k141_127_42, k141_116_109, k141_118_124, k141_30_167, k141_116_90, k141_123_16, k141_116_151, k141_18_65, k141_100_28, k141_105_6

Subsystem: Fatty Acid Metabolism